One subsystem of iLME620 (saranicolesousa/Project), a genome-scale metabolic model of an organism or community that the file does not name: 3 reactions.

- dTDPglucose → H2O + dTDP-4-dehydro-6-deoxy-D-glucose in the unknownCompartment1. dTDPglucose 4,6-dehydratase (EC 4.2.1.46), no gene assigned.
- dTDP-4-dehydro-6-deoxy-D-glucose ⇌ dTDP-4-dehydro-6-deoxy-L-mannose in the unknownCompartment1. dTDP-4-dehydrorhamnose 3,5-epimerase (EC 5.1.3.13), no gene assigned.
- H+ + NADPH + dTDP-4-dehydro-6-deoxy-L-mannose → dTDP-L-rhamnose + NADP+ in the unknownCompartment1. dTDP-4-dehydrorhamnose reductase (EC 1.1.1.133), no gene assigned.

Subsystem: Polyketide sugar unit biosynthesis